C_acetobutylicum (DriesClose/Validation-PaRMMoSaHN): biotin biosynthesis from 8-amino-7-oxononanoate I
Organism: an organism or community that the file does not name
3 reactions and 5 genes.

reaction | equation | compartment | EC | gene rule | PMID
S-Adenosyl-L-methionine:8-amino-7-oxononanoate aminotransferase | S-Adenosyl-L-methionine + 8-Amino-7-oxononanoate <-> 7-8-Diaminononanoate + S-Adenosyl-4-methylthio-2-oxobutanoate | cytosol | 2.6.1.62 | BCPNCO_02075 or BCPNCO_07120 or BCPNCO_12225 | -
7,8-Diaminononanoate:carbon-dioxide cyclo-ligase | CO2 + ATP + 7-8-Diaminononanoate -> Phosphate + 3 H+ + ADP + Dethiobiotin | cytosol | 6.3.3.3 | BCPNCO_07115 | -
Dethiobiotin:sulfur sulfurtransferase | 2 S-Adenosyl-L-methionine + Dethiobiotin + 2 Reducedferredoxin + S -> 2 L-Methionine + BIOT + 2 Oxidizedferredoxin + 2 5'-Deoxyadenosine | cytosol | 2.8.1.6 | BCPNCO_01185 | -